One subsystem of Lactobacillus rhamnosus strain LRB (Tjmoutinho/Lactobacillus), a genome-scale metabolic model of Lacticaseibacillus rhamnosus: 52 reactions and 39 genes.
The model file names no subsystems; reactions are grouped by the subsystem or pathway that their identifiers have in BiGG, VMH, KEGG or MetaCyc, so a group may be only a fragment of its pathway.

1. ATP phosphohydrolase (protein-secreting), EC 3.6.1.15, 3.6.1.3, 3.6.1.5
   H2O + ATP -> ADP + Phosphate + H+  (cytosol)
   Genes: 47715_._206_._peg_._1754 or 47715_._206_._peg_._2433

2. guanosine-3',5'-bis(diphosphate) 3'-diphosphohydrolase, EC 3.1.7.2
   H2O + Guanosine 3',5'-bis(diphosphate) -> PPi + GDP  (cytosol)
   Genes: 47715_._206_._peg_._1309

3. ATP:AMP phosphotransferase, EC 2.7.4.3
   ATP + AMP + H+ <-> 2 ADP  (cytosol)
   Genes: 47715_._206_._peg_._2285

4. 2'-Deoxyguanosine 5'-triphosphate:oxydized-thioredoxin 2'-oxidoreductase, EC 1.17.4.2
   GTP + trdrd -> H2O + dGTP + trdox  (cytosol)
   Genes: 47715_._206_._peg_._2955

5. ATP:dGDP phosphotransferase, EC 2.7.4.6
   ATP + dGDP <-> ADP + dGTP  (cytosol)
   Genes: 47715_._206_._peg_._411

6. ATP:deoxyguanosine 5'-phosphotransferase, EC 2.7.1.113
   ATP + Deoxyguanosine <-> ADP + H+ + dGMP  (cytosol)
   Genes: (47715_._206_._peg_._922 and 47715_._206_._peg_._922) or 47715_._206_._peg_._922

7. ATP:(d)GMP phosphotransferase, EC 2.7.4.12, 2.7.4.8
   ATP + H+ + dGMP <-> ADP + dGDP  (cytosol)
   Genes: 47715_._206_._peg_._1422 or 47715_._206_._peg_._1422

8. 5-phosphoribosylamine:diphosphate phospho-alpha-D-ribosyltransferase (glutamate-amidating), EC 2.4.2.14
   H2O + L-Glutamine + PRPP -> PPi + L-Glutamate + H+ + 5-Phosphoribosylamine  (cytosol)
   Genes: 47715_._206_._peg_._1574 or 47715_._206_._peg_._2914

9. 5-Phospho-D-ribosylamine:glycine ligase (ADP-forming), EC 6.3.4.13
   ATP + Glycine + 5-Phosphoribosylamine -> ADP + Phosphate + H+ + GAR  (cytosol)
   Genes: 47715_._206_._peg_._1570

10. 10-Formyltetrahydrofolate:5'-phosphoribosylglycinamide formyltransferase, EC 2.1.2.2
   10-Formyltetrahydrofolate + GAR <-> H+ + Tetrahydrofolate + N-Formyl-GAR  (cytosol)
   Genes: 47715_._206_._peg_._1572 or 47715_._206_._peg_._1572

11. 10-Formyltetrahydrofolate:5'-phosphoribosyl-5-amino-4-imidazolecarboxamide formyltransferase, EC 2.1.2.3
   10-Formyltetrahydrofolate + AICAR <-> Tetrahydrofolate + FAICAR  (cytosol)
   Genes: 47715_._206_._peg_._1571 and 47715_._206_._peg_._1571

12. IMP 1,2-hydrolase (decyclizing), EC 2.1.2.3, 3.5.4.10
   H2O + IMP <-> FAICAR  (cytosol)
   Genes: 47715_._206_._peg_._1571 and 47715_._206_._peg_._1571

13. 5'-Phosphoribosylformylglycinamide:L-glutamine amido-ligase (ADP-forming), EC 6.3.5.3
   H2O + ATP + L-Glutamine + N-Formyl-GAR -> ADP + Phosphate + L-Glutamate + H+ + 5'-Phosphoribosylformylglycinamidine  (cytosol)
   Genes: 47715_._206_._peg_._1575 and 47715_._206_._peg_._1576 and 47715_._206_._peg_._1577

14. 2-(Formamido)-N1-(5-phosphoribosyl)acetamidine cyclo-ligase (ADP-forming), EC 6.3.3.1
   ATP + 5'-Phosphoribosylformylglycinamidine <-> ADP + Phosphate + H+ + AIR  (cytosol)
   Genes: 47715_._206_._peg_._1573 or 47715_._206_._peg_._1573

15. ATP:GDP phosphotransferase, EC 2.7.4.6
   ATP + GDP <-> ADP + GTP  (cytosol)
   Genes: 47715_._206_._peg_._411

16. guanosine:phosphate alpha-D-ribosyltransferase, EC 2.4.2.1, 2.4.2.15
   Phosphate + Guanosine <-> Guanine + Ribose 1-phosphate  (cytosol)
   Genes: 47715_._206_._peg_._40

17. GMP:diphosphate 5-phospho-alpha-D-ribosyltransferase, EC 2.4.2.22, 2.4.2.7, 2.4.2.8
   PRPP + Guanine -> PPi + H+ + GMP  (cytosol)
   Genes: 47715_._206_._peg_._2326

18. inosine-5'-phosphate:NADP+ oxidoreductase (aminating), EC 1.6.6.8, 1.7.1.7
   NADPH + 2 H+ + GMP -> NADP + NH3 + IMP  (cytosol)
   Genes: 47715_._206_._peg_._546

19. IMP:L-aspartate ligase (GDP-forming), EC 6.3.4.4
   GTP + L-Aspartate + IMP -> Phosphate + GDP + 2 H+ + Adenylosuccinate  (cytosol)
   Genes: 47715_._206_._peg_._2950

20. N6-(1,2-dicarboxyethyl)AMP AMP-lyase (fumarate-forming), EC 4.3.2.2
   Adenylosuccinate <-> AMP + Fumarate  (cytosol)
   Genes: 47715_._206_._peg_._761 or 47715_._206_._peg_._761

21. 1-(5'-Phosphoribosyl)-5-amino-4-(N-succinocarboxamide)-imidazole AMP-lyase, EC 4.3.2.2
   SAICAR <-> H+ + Fumarate + AICAR  (cytosol)
   Genes: 47715_._206_._peg_._761 or 47715_._206_._peg_._761

22. IMP:NAD+ oxidoreductase, EC 1.1.1.205
   H2O + NAD + IMP <-> NADH + H+ + XMP  (cytosol)
   Genes: 47715_._206_._peg_._3069

23. ATP:GMP phosphotransferase, EC 2.7.4.8
   ATP + H+ + GMP <-> ADP + GDP  (cytosol)
   Genes: 47715_._206_._peg_._1422 or 47715_._206_._peg_._1422

24. Deoxyguanosine:orthophosphate ribosyltransferase, EC 2.4.2.1, 2.4.2.4
   Phosphate + Deoxyguanosine <-> Guanine + deoxyribose-1-phosphate  (cytosol)
   Genes: 47715_._206_._peg_._40

25. Guanine aminohydrolase, EC 3.5.4.3
   H2O + H+ + Guanine -> NH3 + XAN  (cytosol)
   Genes: 47715_._206_._peg_._840 or 47715_._206_._peg_._2009

26. XMP:pyrophosphate phosphoribosyltransferase, EC 2.4.2.22, 2.4.2.8
   PRPP + XAN -> PPi + H+ + XMP  (cytosol)
   Genes: 47715_._206_._peg_._2326 or 47715_._206_._peg_._758

27. Xanthosine:orthophosphate ribosyltransferase, EC 2.4.2.-, 2.4.2.1
   Phosphate + Xanthosine <-> XAN + Ribose 1-phosphate  (cytosol)
   Genes: 47715_._206_._peg_._40

28. inosine:phosphate alpha-D-ribosyltransferase, EC 2.4.2.1, 2.4.2.15
   Phosphate + Inosine <-> HYXN + Ribose 1-phosphate  (cytosol)
   Genes: 47715_._206_._peg_._40

29. IMP:diphosphate phospho-D-ribosyltransferase, EC 2.4.2.8
   PRPP + HYXN -> PPi + H+ + IMP  (cytosol)
   Genes: 47715_._206_._peg_._2326

30. Deoxyinosine:orthophosphate ribosyltransferase, EC 2.4.2.1, 2.4.2.4
   Phosphate + Deoxyinosine <-> HYXN + deoxyribose-1-phosphate  (cytosol)
   Genes: 47715_._206_._peg_._40

31. Deoxyadenosine:orthophosphate ribosyltransferase, EC 2.4.2.1
   Phosphate + Deoxyadenosine <-> Adenine + deoxyribose-1-phosphate  (cytosol)
   Genes: 47715_._206_._peg_._40

32. AMP:diphosphate phospho-D-ribosyltransferase, EC 2.4.2.7, 2.4.2.8
   PRPP + Adenine -> PPi + AMP + H+  (cytosol)
   Genes: 47715_._206_._peg_._1338

33. Adenosine:phosphate alpha-D-ribosyltransferase, EC 2.4.2.1
   Phosphate + Adenosine <-> Adenine + Ribose 1-phosphate  (cytosol)
   Genes: 47715_._206_._peg_._40

34. urate-3-ribonucleoside:phosphate D-ribosyltransferase, EC 2.4.2.16
   Phosphate + Urate-3-ribonucleoside <-> Urate + Ribose 1-phosphate  (cytosol)
   Genes: 47715_._206_._peg_._2008

35. 1-(5-Phosphoribosyl)-5-amino-4-carboxyimidazole:L-aspartate ligase (ADP-forming), EC 6.3.2.6
   ATP + L-Aspartate + 5'-Phosphoribosyl-4-carboxy-5-aminoimidazole -> ADP + Phosphate + H+ + SAICAR  (cytosol)
   Genes: 47715_._206_._peg_._1578 or 47715_._206_._peg_._1573

36. ATP:IDP phosphotransferase, EC 2.7.4.6
   ATP + IDP <-> ADP + ITP  (cytosol)
   Genes: 47715_._206_._peg_._411

37. ADPribose ribophosphohydrolase, EC 3.6.1.-, 3.6.1.13, 3.6.1.21
   H2O + ADPribose -> AMP + 2 H+ + ribose-5-phosphate  (cytosol)
   Genes: 47715_._206_._peg_._1009 or 47715_._206_._peg_._1173

38. ATP:deoxyadenosine 5'-phosphotransferase, EC 2.7.1.76
   ATP + Deoxyadenosine <-> ADP + H+ + dAMP  (cytosol)
   Genes: 47715_._206_._peg_._922 and 47715_._206_._peg_._922

39. ATP:dAMP phosphotransferase, EC 2.7.4.11, 2.7.4.3
   ATP + H+ + dAMP <-> ADP + dADP  (cytosol)
   Genes: 47715_._206_._peg_._2285

40. ATP:dADP phosphotransferase, EC 2.7.4.6
   ATP + dADP <-> ADP + dATP  (cytosol)
   Genes: 47715_._206_._peg_._411

41. 2'-Deoxyadenosine 5'-diphosphate:oxidized-thioredoxin 2'-oxidoreductase, EC 1.17.4.1
   ADP + trdrd -> H2O + dADP + trdox  (cytosol)
   Genes: 47715_._206_._peg_._1205 and 47715_._206_._peg_._1206 and 47715_._206_._peg_._421

42. ATP:GTP 3'-diphosphotransferase, EC 2.7.6.5
   ATP + GTP <-> AMP + 2 H+ + Guanosine 5'-triphosphate,3'-diphosphate  (cytosol)
   Genes: 47715_._206_._peg_._1309 or 47715_._206_._peg_._537

43. ATP diphosphate-lyase (cyclizing; 3',5'-cyclic-AMP-forming), EC 4.6.1.1
   ATP -> PPi + H+ + cAMP  (cytosol)
   Genes: 47715_._206_._peg_._536 or 47715_._206_._peg_._536

44. 2',3'-Cyclic AMP 3'-nucleotidohydrolase, EC 3.1.4.16
   H2O + 2',3'-Cyclic AMP -> H+ + 3'-AMP  (cytosol)
   Genes: 47715_._206_._peg_._1086

45. 2',3'-Cyclic GMP 3'-nucleotidohydrolase, EC 3.1.4.16
   H2O + 2',3'-Cyclic GMP -> H+ + Gp  (cytosol)
   Genes: 47715_._206_._peg_._1086

46. ATP:adenosine 5'-phosphotransferase, EC 2.7.1.20, 2.7.1.74
   ATP + Adenosine <-> ADP + AMP + H+  (cytosol)
   Genes: 47715_._206_._peg_._1518

47. 2'-Deoxyguanosine 5'-diphosphate:oxidized-thioredoxin 2'-oxidoreductase, EC 1.17.4.1
   GDP + trdrd -> H2O + dGDP + trdox  (cytosol)
   Genes: 47715_._206_._peg_._1205 and 47715_._206_._peg_._1206 and 47715_._206_._peg_._421

48. 5-Hydroxyisourate amidohydrolase, EC 3.5.2.17
   H2O + 5-Hydroxyisourate -> H+ + 5-Hydroxy-2-oxo-4-ureido-2,5-dihydro-1H-imidazole-5-carboxylate  (cytosol)
   Genes: 47715_._206_._peg_._1185

49. rxn04457
   5-Hydroxy-2-oxo-4-ureido-2,5-dihydro-1H-imidazole-5-carboxylate -> CO2 + (R)-Allantoin  (cytosol)

50. Deoxyadenosine aminohydrolase, EC 3.5.4.4
   H2O + H+ + Deoxyadenosine -> NH3 + Deoxyinosine  (cytosol)
   Genes: 47715_._206_._peg_._2009

51. Adenosine aminohydrolase, EC 3.5.4.4
   H2O + H+ + Adenosine -> NH3 + Inosine  (cytosol)
   Genes: 47715_._206_._peg_._2009

52. 2'-Deoxyadenosine 5'-triphosphate:oxydized-thioredoxin 2'-oxidoreductase, EC 1.17.4.2
   ATP + trdrd -> H2O + dATP + trdox  (cytosol)
   Genes: 47715_._206_._peg_._2955

Subsystem: Purine metabolism